Lactobacillus kunkeei strain LAfl (Tjmoutinho/Lactobacillus): Pyrimidine metabolism
Organism: Apilactobacillus kunkeei
37 reactions and 33 genes.
The model file names no subsystems; reactions are grouped by the subsystem or pathway that their identifiers have in BiGG, VMH, KEGG or MetaCyc, so a group may be only a fragment of its pathway.

- ATP + CMP + H+ <=> ADP + CDP in the cytosol. ATP:CMP phosphotransferase (EC 2.7.4.14, 2.7.4.25), encoded by 148814_._19_._peg_._741.
- CDP + trdrd => H2O + dCDP + trdox in the cytosol. 2'-Deoxycytidine diphosphate:oxidized-thioredoxin 2'-oxidoreductase (EC 1.17.4.1), encoded by 148814_._19_._peg_._357 and 148814_._19_._peg_._358 and 148814_._19_._peg_._87.
- ATP + H+ + dCMP <=> ADP + dCDP in the cytosol. ATP:dCMP phosphotransferase (EC 2.7.4.14, 2.7.4.25), encoded by 148814_._19_._peg_._741.
- NADPH + H+ + trdox <=> NADP + trdrd in the cytosol. NADPH:oxidized-thioredoxin oxidoreductase (EC 1.6.4.5, 1.8.1.9), encoded by 148814_._19_._peg_._202 or 148814_._19_._peg_._392.
- CTP + trdrd => H2O + dCTP + trdox in the cytosol. 2'-Deoxyuridine 5'-triphosphate:oxydized-thioredoxin 2'-oxidoreductase (EC 1.17.4.2), encoded by 148814_._19_._peg_._37.
- UTP + trdrd => H2O + dUTP + trdox in the cytosol. 2'-Deoxyuridine 5'-triphosphate:oxydized-thioredoxin 2'-oxidoreductase (EC 1.17.4.2), encoded by 148814_._19_._peg_._37.
- H2O + dUTP => PPi + 2 H+ + dUMP in the cytosol. dUTP nucleotidohydrolase (EC 3.6.1.19, 3.6.1.23), encoded by 148814_._19_._peg_._340.
- ATP + Deoxyuridine <=> ADP + H+ + dUMP in the cytosol. ATP:deoxyuridine 5'-phosphotransferase (EC 2.7.1.21), encoded by 148814_._19_._peg_._456.
- ATP + H+ + dUMP <=> ADP + dUDP in the cytosol. ATP:dUMP phosphotransferase (EC 2.7.4.4, 2.7.4.9), encoded by 148814_._19_._peg_._686.
- 5-10-Methylenetetrahydrofolate + dUMP => dTMP + Dihydrofolate in the cytosol. 5,10-Methylenetetrahydrofolate:dUMP C-methyltransferase (EC 2.1.1.45), encoded by 148814_._19_._peg_._733.
- ATP + Thymidine <=> ADP + H+ + dTMP in the cytosol. ATP:thymidine 5'-phosphotransferase (EC 2.7.1.21), encoded by 148814_._19_._peg_._456.
- ATP + H+ + dTMP <=> ADP + dTDP in the cytosol. ATP:dTMP phosphotransferase (EC 2.7.4.12, 2.7.4.13, 2.7.4.9), encoded by 148814_._19_._peg_._366.
- UDP + trdrd => H2O + dUDP + trdox in the cytosol. 2'-Deoxyuridine 5'-diphosphate:oxidized-thioredoxin 2'-oxidoreductase (EC 1.17.4.1), encoded by 148814_._19_._peg_._357 and 148814_._19_._peg_._358 and 148814_._19_._peg_._87.
- H2O + H+ + dCMP => NH3 + dUMP in the cytosol. dCMP aminohydrolase (EC 3.5.4.12), encoded by 148814_._19_._peg_._907.
- H2O + S-Dihydroorotate <=> H+ + N-Carbamoyl-L-aspartate in the cytosol. (S)-Dihydroorotate amidohydrolase (EC 3.5.2.3), encoded by 148814_._19_._peg_._216.
- ITP + Cytidine <=> CMP + H+ + IDP in the cytosol. ITP:cytidine 5'-phosphotransferase (EC 2.7.1.48), encoded by 148814_._19_._peg_._741.
- ITP + Uridine <=> H+ + IDP + UMP in the cytosol. ITP:uridine 5'-phosphotransferase (EC 2.7.1.48), encoded by 148814_._19_._peg_._713.
- GTP + Uridine <=> GDP + H+ + UMP in the cytosol. GTP:uridine 5'-phosphotransferase (EC 2.7.1.48), encoded by 148814_._19_._peg_._713.
- ATP + H+ + UMP <=> ADP + UDP in the cytosol. ATP:UMP phosphotransferase (EC 2.7.4.14, 2.7.4.22, 2.7.4.4), encoded by 148814_._19_._peg_._1025 or 148814_._19_._peg_._686.
- ATP + Uridine <=> ADP + H+ + UMP in the cytosol. ATP:uridine 5'-phosphotransferase (EC 2.7.1.48), encoded by 148814_._19_._peg_._713.
- GTP + Cytidine <=> GDP + CMP + H+ in the cytosol. GTP:cytidine 5'-phosphotransferase (EC 2.7.1.-, 2.7.1.48), encoded by 148814_._19_._peg_._713.
- H2O + 2',3'-Cyclic CMP => H+ + 3'-CMP in the cytosol. 2',3'-Cyclic CMP 3'-nucleotidohydrolase (EC 3.1.4.16), encoded by 148814_._19_._peg_._197.
- H2O + 2',3'-Cyclic UMP => H+ + 3'-UMP in the cytosol. 2',3'-Cyclic UMP 3'-nucleotidohydrolase (EC 3.1.4.16), encoded by 148814_._19_._peg_._197.
- Uracil + ribose-5-phosphate => H2O + Pseudouridine 5'-phosphate in the cytosol. uracil hydro-lyase (adding D-ribose 5-phosphate;pseudouridine-5'-phosphate-forming) (EC 3.2.-.-, 4.2.1.70), encoded by 148814_._19_._peg_._632 and 148814_._19_._peg_._746.
- Uracil + PRPP => PPi + H+ + UMP in the cytosol. UMP:diphosphate phospho-alpha-D-ribosyltransferase (EC 2.4.2.9), encoded by 148814_._19_._peg_._461 and 148814_._19_._peg_._631.
- H2O + ATP + L-Glutamine + UTP => ADP + Phosphate + L-Glutamate + CTP + 2 H+ in the cytosol. UTP:L-glutamine amido-ligase (ADP-forming) (EC 6.3.4.2), encoded by 148814_._19_._peg_._302 or 148814_._19_._peg_._1436.
- ATP + NH3 + UTP <=> ADP + Phosphate + CTP + 2 H+ in the cytosol. UTP:ammonia ligase(ADP-forming) (EC 6.3.4.2), encoded by 148814_._19_._peg_._302 or 148814_._19_._peg_._1436.
- H2O + 2 ATP + L-Glutamine + H2CO3 => 2 ADP + Phosphate + L-Glutamate + 2 H+ + Carbamoylphosphate in the cytosol. hydrogen-carbonate:L-glutamine amido-ligase (ADP-forming, carbamate-phosphorylating) (EC 6.3.5.5), encoded by (148814_._19_._peg_._217 or 148814_._19_._peg_._630) and (148814_._19_._peg_._218 or 148814_._19_._peg_._629).
- L-Aspartate + Carbamoylphosphate => Phosphate + H+ + N-Carbamoyl-L-aspartate in the cytosol. Carbamoyl-phosphate:L-aspartate carbamoyltransferase (EC 2.1.3.2), encoded by 148814_._19_._peg_._215.
- ATP + Cytidine <=> ADP + CMP + H+ in the cytosol. ATP:cytidine 5'-phosphotransferase (EC 2.7.1.-, 2.7.1.213, 2.7.1.48), encoded by 148814_._19_._peg_._713.
- UTP + Cytidine <=> UDP + CMP + H+ in the cytosol. UTP:cytidine 5'-phosphotransferase (EC 2.7.1.48), encoded by 148814_._19_._peg_._713.
- H2O + H+ + Deoxycytidine => NH3 + Deoxyuridine in the cytosol. Deoxycytidine aminohydrolase (EC 3.5.4.14, 3.5.4.5), encoded by 148814_._19_._peg_._692.
- O2 + S-Dihydroorotate => H2O2 + Orotate in the cytosol. (S)-dihydroorotate:fumarate oxidoreductase (EC 1.3.3.1, 1.3.98.1), encoded by 148814_._19_._peg_._219.
- PRPP + Orotate => PPi + H+ + Orotidylic acid in the cytosol. Orotidine-5'-phosphate:diphosphate phospho-alpha-D-ribosyl-transferase (EC 2.4.2.10), encoded by 148814_._19_._peg_._1419 or 148814_._19_._peg_._1314.
- H+ + Orotidylic acid => CO2 + UMP in the cytosol. orotidine-5'-phosphate carboxy-lyase (UMP-forming) (EC 4.1.1.23), encoded by 148814_._19_._peg_._1418.
- H2O + H+ + Cytidine => NH3 + Uridine in the cytosol. Cytidine aminohydrolase (EC 3.5.4.5), encoded by 148814_._19_._peg_._692.
- Uracil + D-Ribose => H2O + Uridine in the cytosol. Uridine ribohydrolase (EC 3.2.2.3, 3.2.2.8), no gene assigned.